Microbial metabolism in diverse environments - Segatella hominis
KEGG pathway shoi01120
Organism: Segatella hominis (Prokaryotes > Bacteria > Bacteroidota > Segatella)
Derived from the reference map by orthology, which does not show that the pathway is active here.
Only part of this genome's gene assignments is listed here.
Class: Pathway map

Phosphate acetyltransferase-acetate kinase pathway, acetyl-CoA => acetate (module M00579, complete in this genome)
1) Acetyl-CoA <=> Acetyl phosphate. Acetyl-CoA + Orthophosphate <=> CoA + Acetyl phosphate (R00230, EC 2.3.1.8). Catalysed by phosphate acetyltransferase: pta (KUA50_013785).
2) Acetyl phosphate <=> Acetate. ATP + Acetate <=> ADP + Acetyl phosphate (R00315, EC 2.7.2.1). Catalysed by acetate kinase: KUA50_013790.

CAM (Crassulacean acid metabolism), light (module M00169, complete in this genome)
1) (S)-Malate <=> Pyruvate + CO2. (S)-Malate + NADP+ <=> Pyruvate + CO2 + NADPH + H+ (R00216, EC 1.1.1.40). Catalysed by malate dehydrogenase (oxaloacetate-decarboxylating)(NADP+): KUA50_005150.
2) Pyruvate <=> Phosphoenolpyruvate. ATP + Pyruvate + Orthophosphate <=> AMP + Phosphoenolpyruvate + Diphosphate (R00206, EC 2.7.9.1). Catalysed by pyruvate, orthophosphate dikinase: ppdK (KUA50_003285).

Reductive citrate cycle (Arnon-Buchanan cycle) (module M00173, partly present)
1) Acetyl-CoA <=> Pyruvate. 2 Reduced ferredoxin + Acetyl-CoA + CO2 + 2 H+ <=> 2 Oxidized ferredoxin + Pyruvate + CoA (R01196, EC 1.2.7.1, 1.2.7.11). Catalysed by 2-oxoglutarate/2-oxoacid ferredoxin oxidoreductase subunit alpha: KUA50_008360; 2-oxoglutarate/2-oxoacid ferredoxin oxidoreductase subunit beta: KUA50_008355; pyruvate-ferredoxin/flavodoxin oxidoreductase: nifJ (KUA50_003730). Alternatively: Pyruvate + CoA + Oxidized flavodoxin <=> Acetyl-CoA + CO2 + Reduced flavodoxin (R10866, EC 1.2.8.1). Catalysed by pyruvate-ferredoxin/flavodoxin oxidoreductase: nifJ.
2) Pyruvate <=> Phosphoenolpyruvate. Reaction R00206 (ppdK), as in step 2 of module M00169.
3) Phosphoenolpyruvate <=> Oxaloacetate. Reaction R00345.
* Alternative to steps 2-3: Pyruvate <=> Oxaloacetate. ATP + Pyruvate + HCO3- <=> ADP + Orthophosphate + Oxaloacetate (R00344, EC 6.4.1.1). Catalysed by pyruvate carboxylase subunit B: KUA50_007350.
4) Oxaloacetate <=> (S)-Malate. (S)-Malate + NAD+ <=> Oxaloacetate + NADH + H+ (R00342, EC 1.1.1.37). Catalysed by malate dehydrogenase: KUA50_014230.
5) (S)-Malate <=> Fumarate. (S)-Malate <=> Fumarate + H2O (R01082, EC 4.2.1.2). Catalysed by fumarate hydratase, class I: KUA50_014915.
6) Fumarate <=> Succinate. Quinone + Succinate <=> Hydroquinone + Fumarate (R02164, EC 1.3.5.1). Catalysed by succinate dehydrogenase flavoprotein subunit: KUA50_012230; succinate dehydrogenase iron-sulfur subunit: KUA50_012235; succinate dehydrogenase cytochrome b subunit: KUA50_012225.
7) Succinate <=> Succinyl-CoA. Reaction R00405.
8) Succinyl-CoA <=> 2-Oxoglutarate. 2 Reduced ferredoxin + Succinyl-CoA + CO2 + 2 H+ <=> 2 Oxidized ferredoxin + 2-Oxoglutarate + CoA (R01197, EC 1.2.7.11, 1.2.7.3). Catalysed by 2-oxoglutarate/2-oxoacid ferredoxin oxidoreductase subunit alpha: KUA50_008360; 2-oxoglutarate/2-oxoacid ferredoxin oxidoreductase subunit beta: KUA50_008355; 2-oxoglutarate ferredoxin oxidoreductase subunit delta: KUA50_008365; 2-oxoglutarate ferredoxin oxidoreductase subunit gamma: KUA50_008350.
9) 2-Oxoglutarate <=> Isocitrate. Isocitrate + NADP+ <=> 2-Oxoglutarate + CO2 + NADPH + H+ (R00267, EC 1.1.1.42). Catalysed by isocitrate dehydrogenase: KUA50_009835.
10) Isocitrate <=> cis-Aconitate. Isocitrate <=> cis-Aconitate + H2O (R01900, EC 4.2.1.3). Catalysed by aconitate hydratase: KUA50_006735.
11) cis-Aconitate <=> Citrate. Citrate <=> cis-Aconitate + H2O (R01325, EC 4.2.1.3). Catalysed by aconitate hydratase: KUA50_006735.
12) Citrate <=> (3S)-Citryl-CoA. Reaction R01322.
13) (3S)-Citryl-CoA <=> Oxaloacetate + Acetyl-CoA. Reaction R00354.

Semi-phosphorylative Entner-Doudoroff pathway, gluconate => glycerate-3P (module M00308, partly present)
1) D-Gluconic acid <=> 2-Dehydro-3-deoxy-D-gluconate. Reaction R01538.
2) 2-Dehydro-3-deoxy-D-gluconate <=> 2-Dehydro-3-deoxy-6-phospho-D-gluconate. ATP + 2-Dehydro-3-deoxy-D-gluconate <=> ADP + 2-Dehydro-3-deoxy-6-phospho-D-gluconate (R01541, EC 2.7.1.45). Catalysed by 2-dehydro-3-deoxygluconokinase: KUA50_002965.
3) 2-Dehydro-3-deoxy-6-phospho-D-gluconate <=> D-Glyceraldehyde 3-phosphate + Pyruvate (R05605, EC 4.1.2.14). Catalysed by 2-dehydro-3-deoxyphosphogluconate aldolase / (4S)-4-hydroxy-2-oxoglutarate aldolase: KUA50_002970.
4) D-Glyceraldehyde 3-phosphate <=> 3-Phospho-D-glyceroyl phosphate. D-Glyceraldehyde 3-phosphate + Orthophosphate + NAD+ <=> 3-Phospho-D-glyceroyl phosphate + NADH + H+ (R01061, EC 1.2.1.12). Catalysed by glyceraldehyde 3-phosphate dehydrogenase (phosphorylating): gap (KUA50_001575).
5) 3-Phospho-D-glyceroyl phosphate <=> 3-Phospho-D-glycerate. ATP + 3-Phospho-D-glycerate <=> ADP + 3-Phospho-D-glyceroyl phosphate (R01512, EC 2.7.2.3). Catalysed by phosphoglycerate kinase: KUA50_005745.

Formaldehyde assimilation, ribulose monophosphate pathway (module M00345, partly present)
1) D-Ribulose 5-phosphate + Formaldehyde <=> D-arabino-Hex-3-ulose 6-phosphate. Reaction R05338.
2) D-arabino-Hex-3-ulose 6-phosphate <=> D-Fructose 6-phosphate. Reaction R05339.
3) D-Fructose 6-phosphate <=> D-Fructose 1,6-bisphosphate. ATP + D-Fructose 6-phosphate <=> ADP + D-Fructose 1,6-bisphosphate (R00756, EC 2.7.1.11). Catalysed by 6-phosphofructokinase 1: pfkA (KUA50_004940).
4) D-Fructose 1,6-bisphosphate <=> D-Glyceraldehyde 3-phosphate. D-Fructose 1,6-bisphosphate <=> Glycerone phosphate + D-Glyceraldehyde 3-phosphate (R01068, EC 4.1.2.13). Catalysed by fructose-bisphosphate aldolase, class II: KUA50_014560.

Further reactions
* Oxaloacetate + Acetyl-CoA <=> Citrate. Citrate + CoA <=> Acetyl-CoA + H2O + Oxaloacetate (R00351, EC 2.3.3.1). Catalysed by citrate synthase: KUA50_006730.
* Isocitrate <=> Oxalosuccinate. Isocitrate + NADP+ <=> Oxalosuccinate + NADPH + H+ (R01899, EC 1.1.1.42). Catalysed by isocitrate dehydrogenase: KUA50_009835.
* Oxalosuccinate <=> 2-Oxoglutarate. Oxalosuccinate <=> 2-Oxoglutarate + CO2 (R00268, EC 1.1.1.42). Catalysed by isocitrate dehydrogenase: KUA50_009835.
* 2-Oxoglutarate <=> L-Glutamate. L-Glutamate + NADP+ + H2O <=> 2-Oxoglutarate + Ammonia + NADPH + H+ (R00248, EC 1.4.1.13, 1.4.1.4). Catalysed by glutamate dehydrogenase (NADP+): KUA50_004975; glutamate synthase (NADPH) large chain: gltB (KUA50_008965).
* D-Fructose 1,6-bisphosphate <=> D-Fructose 6-phosphate. D-Fructose 1,6-bisphosphate + H2O <=> D-Fructose 6-phosphate + Orthophosphate (R00762, EC 3.1.3.11). Catalysed by fructose-1,6-bisphosphatase III: KUA50_004555.
* D-Erythrose 4-phosphate + Glycerone phosphate <=> Sedoheptulose 1,7-bisphosphate. Sedoheptulose 1,7-bisphosphate <=> Glycerone phosphate + D-Erythrose 4-phosphate (R01829, EC 4.1.2.13). Catalysed by fructose-bisphosphate aldolase, class II: KUA50_014560.
* D-Ribose 5-phosphate <=> D-Ribulose 5-phosphate (R01056, EC 5.3.1.6). Catalysed by ribose 5-phosphate isomerase B: rpiB (KUA50_006270).
* D-Xylulose 5-phosphate <=> D-Ribulose 5-phosphate. D-Ribulose 5-phosphate <=> D-Xylulose 5-phosphate (R01529, EC 5.1.3.1). Catalysed by ribulose-phosphate 3-epimerase: rpe (KUA50_001675).
* Glycine <=> L-Serine. 5,10-Methylenetetrahydrofolate + Glycine + H2O <=> Tetrahydrofolate + L-Serine (R00945, EC 2.1.2.1). Catalysed by glycine hydroxymethyltransferase: glyA (KUA50_002750).
* Hydroxypyruvate <=> D-Glycerate. D-Glycerate + NAD+ <=> Hydroxypyruvate + NADH + H+ (R01388, EC 1.1.1.29). Catalysed by glycerate dehydrogenase: KUA50_004850.
* D-Glycerate <=> 2-Phospho-D-glycerate. D-Glycerate + ATP <=> 2-Phospho-D-glycerate + ADP (R08572, EC 2.7.1.165). Catalysed by glycerate 2-kinase: KUA50_015445.
* 2-Phospho-D-glycerate <=> Phosphoenolpyruvate. 2-Phospho-D-glycerate <=> Phosphoenolpyruvate + H2O (R00658, EC 4.2.1.11). Catalysed by enolase 1/2/3: eno (KUA50_006870).
* Acetate <=> Acetyl-CoA. ATP + Acetate + CoA <=> AMP + Diphosphate + Acetyl-CoA (R00235, EC 6.2.1.1). Catalysed by acetyl-CoA synthetase: KUA50_013995.
* Formate + Tetrahydrofolate <=> 10-Formyltetrahydrofolate. Tetrahydrofolate + Formate + ATP <=> ADP + Orthophosphate + 10-Formyltetrahydrofolate (R00943, EC 6.3.4.3). Catalysed by formate--tetrahydrofolate ligase: KUA50_006910.
* 10-Formyltetrahydrofolate <=> 5,10-Methenyltetrahydrofolate. 5,10-Methenyltetrahydrofolate + H2O <=> 10-Formyltetrahydrofolate + H+ (R01655, EC 3.5.4.9). Catalysed by methylenetetrahydrofolate dehydrogenase (NADP+) / methenyltetrahydrofolate cyclohydrolase: folD (KUA50_006595).
* 5,10-Methenyltetrahydrofolate <=> 5,10-Methylenetetrahydrofolate. 5,10-Methylenetetrahydrofolate + NADP+ <=> 5,10-Methenyltetrahydrofolate + NADPH (R01220, EC 1.5.1.5). Catalysed by methylenetetrahydrofolate dehydrogenase (NADP+) / methenyltetrahydrofolate cyclohydrolase: folD.
* (2R)-3-Sulfolactate <=> 3-Sulfopyruvate. (2R)-3-Sulfolactate + NAD+ <=> 3-Sulfopyruvate + NADH + H+ (R07136, EC 1.1.1.37). Catalysed by malate dehydrogenase: KUA50_014230.
* L-Aspartate <=> 4-Phospho-L-aspartate. ATP + L-Aspartate <=> ADP + 4-Phospho-L-aspartate (R00480, EC 2.7.2.4). Catalysed by aspartate kinase: KUA50_005810; bifunctional aspartokinase / homoserine dehydrogenase 1: thrA (KUA50_005730).
* 4-Phospho-L-aspartate <=> L-Aspartate 4-semialdehyde. L-Aspartate 4-semialdehyde + Orthophosphate + NADP+ <=> 4-Phospho-L-aspartate + NADPH + H+ (R02291, EC 1.2.1.11). Catalysed by aspartate-semialdehyde dehydrogenase: KUA50_008755.
* L-Ribulose 5-phosphate <=> D-Xylulose 5-phosphate (R05850, EC 5.1.3.4). Catalysed by L-ribulose-5-phosphate 4-epimerase: KUA50_006245.
* D-Galacturonate <=> D-Tagaturonate (R01983, EC 5.3.1.12). Catalysed by glucuronate isomerase: uxaC (KUA50_004100).
* Oxaloacetate <=> Phosphoenolpyruvate. ATP + Oxaloacetate <=> ADP + Phosphoenolpyruvate + CO2 (R00341, EC 4.1.1.49). Catalysed by phosphoenolpyruvate carboxykinase (ATP): pckA (KUA50_011280).
* Sulfate <=> Adenylyl sulfate. ATP + Sulfate <=> Diphosphate + Adenylyl sulfate (R00529, EC 2.7.7.4). Catalysed by sulfate adenylyltransferase subunit 2: cysD (KUA50_003620).
* Ethylene glycol <=> Glycolaldehyde. Ethylene glycol + NAD+ <=> Glycolaldehyde + NADH + H+ (R01781, EC 1.1.1.77). Catalysed by lactaldehyde reductase: fucO (KUA50_006175).
* Glycolate <=> Glyoxylate. Glycolate + NAD+ <=> Glyoxylate + NADH + H+ (R00717, EC 1.1.1.29). Catalysed by glycerate dehydrogenase: KUA50_004850.
* Pyruvate <=> Phosphoenolpyruvate. ATP + Pyruvate <=> ADP + Phosphoenolpyruvate (R00200, EC 2.7.1.40). Catalysed by pyruvate kinase: pyk (KUA50_002425).
* Pyruvate <=> Acetyl-CoA. Acetyl-CoA + Formate <=> CoA + Pyruvate (R00212, EC 2.3.1.54). Catalysed by formate C-acetyltransferase: pflB (KUA50_006695).
* L-Glutamate <=> L-Glutamine. 2 L-Glutamate + NADP+ <=> L-Glutamine + 2-Oxoglutarate + NADPH + H+ (R00114, EC 1.4.1.13). Catalysed by glutamate synthase (NADPH) large chain: gltB.
* L-Glutamate <=> L-Glutamyl-tRNA(Glu). tRNA(Glu) + L-Glutamate + ATP <=> L-Glutamyl-tRNA(Glu) + Diphosphate + AMP (R05578, EC 6.1.1.17). Catalysed by glutamyl-tRNA synthetase: gltX (KUA50_014205).
* L-Glutamyl-tRNA(Glu) <=> (S)-4-Amino-5-oxopentanoate. L-Glutamyl-tRNA(Glu) + NADPH + H+ <=> (S)-4-Amino-5-oxopentanoate + tRNA(Glu) + NADP+ (R04109, EC 1.2.1.70). Catalysed by glutamyl-tRNA reductase: hemA (KUA50_003695).
* (S)-4-Amino-5-oxopentanoate <=> 5-Aminolevulinate. 5-Aminolevulinate <=> (S)-4-Amino-5-oxopentanoate (R02272, EC 5.4.3.8). Catalysed by glutamate-1-semialdehyde 2,1-aminomutase: hemL (KUA50_003680).
* 5-Aminolevulinate <=> Porphobilinogen. 2 5-Aminolevulinate <=> Porphobilinogen + 2 H2O (R00036, EC 4.2.1.24). Catalysed by porphobilinogen synthase: hemB (KUA50_003685).
* 3-Phospho-D-glycerate <=> 3-Phosphonooxypyruvate. 3-Phospho-D-glycerate + NAD+ <=> 3-Phosphonooxypyruvate + NADH + H+ (R01513, EC 1.1.1.95). Catalysed by D-3-phosphoglycerate dehydrogenase / 2-oxoglutarate reductase: KUA50_004070.
* Glutaconyl-1-CoA <=> Crotonoyl-CoA. Glutaconyl-1-CoA <=> Crotonoyl-CoA + CO2 (R03028, EC 1.3.8.6, 7.2.4.5). Catalysed by carboxybiotin decarboxylase: KUA50_005765; glutaconyl-CoA/methylmalonyl-CoA decarboxylase subunit gamma: KUA50_005715, KUA50_005760.
* L-Serine <=> O-Acetyl-L-serine. L-Serine + Acetyl-CoA <=> O-Acetyl-L-serine + CoA (R00586, EC 2.3.1.30). Catalysed by serine O-acetyltransferase: epsC (KUA50_001090).
* Hydrogen sulfide + O-Acetyl-L-serine <=> Acetate + L-Cysteine. O-Acetyl-L-serine + Hydrogen sulfide <=> L-Cysteine + Acetate (R00897, EC 2.5.1.47). Catalysed by cysteine synthase: cysK (KUA50_009070).
* L-Serine <=> 5,10-Methylenetetrahydromethanopterin. L-Serine + 5,6,7,8-Tetrahydromethanopterin <=> 5,10-Methylenetetrahydromethanopterin + Glycine + H2O (R09099, EC 2.1.2.1). Catalysed by glycine hydroxymethyltransferase: glyA.
* 2-Phospho-D-glycerate <=> 3-Phospho-D-glycerate (R01518, EC 5.4.2.12). Catalysed by 2,3-bisphosphoglycerate-independent phosphoglycerate mutase: gpmI (KUA50_013475); 2,3-bisphosphoglycerate-independent phosphoglycerate mutase: KUA50_005735.
* L-Aspartate 4-semialdehyde <=> (2S,4S)-4-Hydroxy-2,3,4,5-tetrahydrodipicolinate. L-Aspartate 4-semialdehyde + Pyruvate <=> (2S,4S)-4-Hydroxy-2,3,4,5-tetrahydrodipicolinate + H2O (R10147, EC 4.3.3.7). Catalysed by 4-hydroxy-tetrahydrodipicolinate synthase: dapA (KUA50_004090).
* Ammonia <=> L-Glutamine. ATP + L-Glutamate + Ammonia <=> ADP + Orthophosphate + L-Glutamine (R00253, EC 6.3.1.2). Catalysed by glutamine synthetase: KUA50_006860, KUA50_011065.
* Ethanol <=> Acetaldehyde. Ethanol + NAD+ <=> Acetaldehyde + NADH + H+ (R00754, EC 1.1.1.1). Catalysed by alcohol dehydrogenase: KUA50_016545.
* D-Fructose 1-phosphate <=> Glycerone phosphate. D-Fructose 1-phosphate <=> Glycerone phosphate + D-Glyceraldehyde (R02568, EC 4.1.2.13). Catalysed by fructose-bisphosphate aldolase, class II: KUA50_014560.
* D-Glucose 1-phosphate <=> alpha-D-Glucose 6-phosphate (R00959, EC 5.4.2.2). Catalysed by phosphoglucomutase: KUA50_006480.
* D-Glucuronate <=> D-Fructuronate (R01482, EC 5.3.1.12). Catalysed by glucuronate isomerase: uxaC.
* O-Phospho-L-homoserine <=> L-Threonine. O-Phospho-L-homoserine + H2O <=> L-Threonine + Orthophosphate (R01466, EC 4.2.3.1). Catalysed by threonine synthase: thrC (KUA50_005740).
* L-Homoserine <=> L-Aspartate 4-semialdehyde. L-Homoserine + NAD+ <=> L-Aspartate 4-semialdehyde + NADH + H+ (R01773, EC 1.1.1.3). Catalysed by bifunctional aspartokinase / homoserine dehydrogenase 1: thrA.
* L-Homoserine <=> L-Aspartate 4-semialdehyde. L-Homoserine + NADP+ <=> L-Aspartate 4-semialdehyde + NADPH + H+ (R01775, EC 1.1.1.3). Catalysed by bifunctional aspartokinase / homoserine dehydrogenase 1: thrA.
* L-Homoserine <=> O-Succinyl-L-homoserine. Succinyl-CoA + L-Homoserine <=> CoA + O-Succinyl-L-homoserine (R01777, EC 2.3.1.46). Catalysed by homoserine O-succinyltransferase/O-acetyltransferase: metA (KUA50_003905).
* Pectin <=> Pectate. Pectin + n H2O <=> n Methanol + Pectate (R02362, EC 3.1.1.11). Catalysed by pectinesterase: KUA50_007770.
* L-Rhamnose <=> L-Rhamnulose (R02437, EC 5.3.1.14). Catalysed by L-rhamnose isomerase: KUA50_001805.
* L-Rhamnulose <=> L-Rhamnulose 1-phosphate. ATP + L-Rhamnulose <=> ADP + L-Rhamnulose 1-phosphate (R03014, EC 2.7.1.5). Catalysed by rhamnulokinase: rhaB (KUA50_001810).
* L-Rhamnulose 1-phosphate <=> (S)-Lactaldehyde + Glycerone phosphate. L-Rhamnulose 1-phosphate <=> Glycerone phosphate + (S)-Lactaldehyde (R02263, EC 4.1.2.19). Catalysed by rhamnulose-1-phosphate aldolase: rhaD (KUA50_001745).
* LL-2,6-Diaminoheptanedioate <=> meso-2,6-Diaminoheptanedioate (R02735, EC 5.1.1.7). Catalysed by diaminopimelate epimerase: dapF (KUA50_006850).
* meso-2,6-Diaminoheptanedioate <=> L-Lysine. meso-2,6-Diaminoheptanedioate <=> L-Lysine + CO2 (R00451, EC 4.1.1.20). Catalysed by diaminopimelate decarboxylase: lysA (KUA50_005815).
* D-Allose 6-phosphate <=> D-Allulose 6-phosphate (R09030, EC 5.3.1.6). Catalysed by ribose 5-phosphate isomerase B: rpiB.
* O-Phospho-L-serine <=> 3-Phosphonooxypyruvate. O-Phospho-L-serine + 2-Oxoglutarate <=> 3-Phosphonooxypyruvate + L-Glutamate (R04173, EC 2.6.1.52). Catalysed by phosphoserine aminotransferase: serC (KUA50_004065).
* 2,3,4,5-Tetrahydrodipicolinate <=> (2S,4S)-4-Hydroxy-2,3,4,5-tetrahydrodipicolinate. 2,3,4,5-Tetrahydrodipicolinate + NAD+ + H2O <=> (2S,4S)-4-Hydroxy-2,3,4,5-tetrahydrodipicolinate + NADH + H+ (R04198, EC 1.17.1.8). Catalysed by 4-hydroxy-tetrahydrodipicolinate reductase: dapB (KUA50_012325).
* 2,3,4,5-Tetrahydrodipicolinate <=> (2S,4S)-4-Hydroxy-2,3,4,5-tetrahydrodipicolinate. 2,3,4,5-Tetrahydrodipicolinate + NADP+ + H2O <=> (2S,4S)-4-Hydroxy-2,3,4,5-tetrahydrodipicolinate + NADPH + H+ (R04199, EC 1.17.1.8). Catalysed by 4-hydroxy-tetrahydrodipicolinate reductase: dapB.
* N-Succinyl-LL-2,6-diaminoheptanedioate <=> N-Succinyl-2-L-amino-6-oxoheptanedioate. N-Succinyl-LL-2,6-diaminoheptanedioate + 2-Oxoglutarate <=> N-Succinyl-2-L-amino-6-oxoheptanedioate + L-Glutamate (R04475, EC 2.6.1.17). Catalysed by acetylornithine/N-succinyldiaminopimelate aminotransferase: KUA50_014050.
* trans-3-Chloro-2-propene-1-ol <=> trans-3-Chloroallyl aldehyde. trans-3-Chloro-2-propene-1-ol + NAD+ <=> trans-3-Chloroallyl aldehyde + NADH + H+ (R05233, EC 1.1.1.1). Catalysed by alcohol dehydrogenase: KUA50_016545.
* cis-3-Chloro-2-propene-1-ol <=> cis-3-Chloroallyl aldehyde. cis-3-Chloro-2-propene-1-ol + NAD+ <=> cis-3-Chloroallyl aldehyde + NADH + H+ (R05234, EC 1.1.1.1). Catalysed by alcohol dehydrogenase: KUA50_016545.
* D-Mannonate <=> 2-Dehydro-3-deoxy-D-gluconate. D-Mannonate <=> 2-Dehydro-3-deoxy-D-gluconate + H2O (R05606, EC 4.2.1.8). Catalysed by mannonate dehydratase: uxuA (KUA50_000080).
* 1-Hydroxymethylnaphthalene <=> 1-Naphthaldehyde. 1-Hydroxymethylnaphthalene + NAD+ <=> 1-Naphthaldehyde + NADH + H+ (R06917, EC 1.1.1.1). Catalysed by alcohol dehydrogenase: KUA50_016545.
* (2-Naphthyl)methanol <=> 2-Naphthaldehyde. (2-Naphthyl)methanol + NAD+ <=> 2-Naphthaldehyde + NADH + H+ (R06927, EC 1.1.1.1). Catalysed by alcohol dehydrogenase: KUA50_016545.

Other genes on the map
* kduI (KUA50_011155): 4-deoxy-L-threo-5-hexosulose-uronate ketol-isomerase [K01815; EC 5.3.1.17]
* kduI (KUA50_015395): 4-deoxy-L-threo-5-hexosulose-uronate ketol-isomerase [K01815; EC 5.3.1.17]

Modules complete in this genome
* Phosphate acetyltransferase-acetate kinase pathway, acetyl-CoA => acetate (M00579)
* CAM (Crassulacean acid metabolism), light (M00169)

Related pathways
* Glycolysis / Gluconeogenesis; Citrate cycle (TCA cycle); Pentose phosphate pathway; Fructose and mannose metabolism; Ascorbate and aldarate metabolism; Purine metabolism; Glycine, serine and threonine metabolism; Lysine biosynthesis; Tyrosine metabolism; Phenylalanine metabolism; Pyruvate metabolism; Chloroalkane and chloroalkene degradation; Naphthalene degradation; Glyoxylate and dicarboxylate metabolism; Methane metabolism; Carbon fixation by Calvin cycle; Other carbon fixation pathways; Vitamin B6 metabolism; Nicotinate and nicotinamide metabolism; Nitrogen metabolism; Sulfur metabolism
